De Novo Triacylglycerol Biosynthesis TG(22:0/12:0/15:0) (SMP0104729, PW105770)

Organism: Rattus norvegicus
Category: Metabolic

Summary
A triglyceride (TG, triacylglycerol, TAG, or triacylglyceride) is an ester derived from glycerol and three fatty acids. Triglycerides are the main constituents of body fat in humans and other animals, as well as vegetable fat. They are also present in the blood to enable the bidirectional transference of adipose fat and blood glucose from the liver, and are a major component of human skin oils (Wikipedia). De novo biosynthesis of triglycerides is also known as the phosphatidic acid pathway, and it is mainly associated with the liver and adipose tissue. All membrane-localized enzymes are coloured dark green in the image. First, dihydroxyacetone phosphate (or glycerone phosphate) from glycolysis is used by the cytosolic enzyme glycerol-3-phosphate dehydrogenase [NAD(+)] to synthesize sn-glycerol 3-phosphate. Second, the mitochondrial outer membrane enzyme glycerol-3-phosphate acyltransferase esterifies an acyl-group to the sn-1 position of sn-glycerol 3-phosphate to form 1-acyl-sn-glycerol 3-phosphate (lysophosphatidic acid or LPA). The next three steps are localized to the endoplasmic reticulum membrane. The enzyme 1-acyl-sn-glycerol-3-phosphate acyltransferase converts LPA into phosphatidic acid (1,2-diacyl-sn-glycerol 3-phosphate) by esterifying an acyl-group to the sn-2 position of the glycerol backbone. Next, magnesium-dependent phosphatidate phosphatase catalyzes the conversion of phosphatidic acid into diacylglycerol. Last, the enzyme diacylglycerol O-acyltransferase synthesizes triacylglycerol from diacylglycerol and a fatty acyl-CoA.

Reactions
1. NADH + Dihydroxyacetone phosphate + Hydrogen Ion => NAD + Glycerol 3-phosphate; catalysed by Glycerol-3-phosphate dehydrogenase [NAD(+)], cytoplasmic (Gpd1l)
2. Docosanoyl-CoA + Glycerol 3-phosphate => Coenzyme A + LPA(22:0/0:0); catalysed by Glycerol-3-phosphate acyltransferase 2, mitochondrial (Gpat2)
3. Transport: LPA(22:0/0:0) [Mitochondrial Outer Membrane] => LPA(22:0/0:0) [Endoplasmic Reticulum Membrane]
4. Lauroyl-CoA + LPA(22:0/0:0) => Coenzyme A + PA(22:0/12:0); catalysed by 1-acylglycerol-3-phosphate O-acyltransferase 1
5. Water + PA(22:0/12:0) => DG(22:0/12:0/0:0) + Phosphate; catalysed by Lipin 2
6. DG(22:0/12:0/0:0) + Pentadecanoyl-CoA => Coenzyme A + TG(22:0/12:0/15:0); catalysed by Diacylglycerol O-acyltransferase (Dgat1)

Linked pathways
Glycolysis via Dihydroxyacetone phosphate

Proteins
Glycerol-3-phosphate dehydrogenase [NAD(+)] (Gpd1l, D3ZAP9); Glycerol-3-phosphate acyltransferase 2, mitochondrial (Gpat2, D3ZI76); 1-acylglycerol-3-phosphate O-acyltransferase 1; Lipin 2; Diacylglycerol O-acyltransferase 1 (Dgat1, Q9ERM3)

Metabolites
Coenzyme A; DG(22:0/12:0/0:0); Dihydroxyacetone phosphate; Docosanoyl-CoA; Glycerol 3-phosphate; Hydrogen Ion; LPA(22:0/0:0); Lauroyl-CoA; NAD; NADH; PA(22:0/12:0); Pentadecanoyl-CoA; Phosphate; TG(22:0/12:0/15:0); Water